Path2Models BMID000000141631: Histidine metabolism
Organism: Rhizobium etli (strain CFN 42 / ATCC 51251)
23 reactions and 68 genes.
The model assigns no subsystems; reactions are grouped by the KEGG pathway of their KEGG reaction, so a group may be only a fragment of its pathway. Arrows are two-way because the pipeline did not curate directions.

- H2O + dioxygen + 4-Imidazolone-5-propanoate <=> hydrogen peroxide + hydantoin-5-propionate in the intracellular. 4-imidazolone-5-propanoate:oxygen oxidoreductase (EC 1.14.13.-, 1.17.3.2), encoded by RHE_PC00004 or RHE_PC00169 or RHE_PE00413 or RHE_PF00197.
- H(+) + H2O + 4-Imidazolone-5-propanoate <=> H(+) + N-formimidoyl-L-glutamate(1-) in the intracellular. 4-imidazolone-5-propanoate amidohydrolase (EC 3.5.2.7), encoded by RHE_PE00073 or MetaCyc_GJJ0_4790_MONOMER.
- H2O + N-formimidoyl-L-glutamate(1-) <=> formamide + L-glutamate in the intracellular. N-Formimino-L-glutamate formiminohydrolase (EC 3.5.3.8), encoded by RHE_PE00071 or MetaCyc_GJJ0_4788_MONOMER.
- formate + L-glutamate <=> N-formyl-L-glutamate(2-) + H2O in the intracellular. N-Formyl-L-glutamate amidohydrolase (EC 3.5.1.68), encoded by RHE_CH03574 or MetaCyc_GJJ0_2901_MONOMER or MetaCyc_GJJ0_3559_MONOMER or MetaCyc_GJJ0_3589_MONOMER.
- H2O + N-formimidoyl-L-glutamate(1-) <=> N-formyl-L-glutamate(2-) + NH4(+) in the intracellular. N-Formimino-L-glutamate iminohydrolase (EC 3.5.3.13), encoded by MetaCyc_GJJ0_4791_MONOMER.
- NH4(+) + trans-urocanate <=> L-histidine zwitterion in the intracellular. L-histidine ammonia-lyase (urocanate-forming) (EC 4.3.1.3), encoded by RHE_CH00352 or RHE_PE00072 or RHE_PE00081 or MetaCyc_GJJ0_354_MONOMER or MetaCyc_GJJ0_4789_MONOMER or MetaCyc_GJJ0_4798_MONOMER.
- H2O + L-histidinal + NAD(+) <=> 2 H(+) + NADH(2-) + L-histidine zwitterion in the intracellular. L-histidinal:NAD+ oxidoreductase (EC 1.1.1.23), encoded by RHE_CH00581 or MetaCyc_GJJ0_584_MONOMER.
- H(+) + S-adenosyl-L-homocysteine + N(pros)-methyl-L-histidine <=> L-histidine zwitterion + S-adenosyl-L-methionine in the intracellular. S-adenosyl-L-methionine:L-histidine N-methyltransferase (EC 2.1.1.-), encoded by RHE_CH00877 or RHE_CH03339 or RHE_CH03811 or RHE_CH03899.
- 2 H(+) + NADH(2-) + imidazole-4-acetate <=> imidazole-4-acetaldehyde + H2O + NAD(+) in the intracellular. Imidazole acetaldehyde:NAD+ oxidoreductase (EC 1.2.1.3), encoded by RHE_CH03161 or RHE_CH03723 or RHE_CH04055 or RHE_PC00026 or RHE_PF00196 or RHE_PF00338 or RHE_PF00359 or MetaCyc_GJJ0_4340_MONOMER or MetaCyc_GJJ0_4482_MONOMER or MetaCyc_GJJ0_4503_MONOMER or MetaCyc_GJJ0_4541_MONOMER or MetaCyc_GJJ0_3175_MONOMER or MetaCyc_GJJ0_3740_MONOMER or MetaCyc_GJJ0_4073_MONOMER.
- H(+) + NADH(2-) + L-histidinal <=> L-histidinol(1+) + NAD(+) in the intracellular. L-Histidinol:NAD+ oxidoreductase (EC 1.1.1.23), encoded by RHE_CH00581 or MetaCyc_GJJ0_584_MONOMER.
- L-histidinol(1+) + phosphate <=> L-histidinol phosphate(1-) + H2O in the intracellular. L-Histidinol-phosphate phosphohydrolase (EC 3.1.3.15), encoded by MetaCyc_GJJ0_47_MONOMER.
- 3-(imidazol-4-yl)-2-oxopropyl phosphate(2-) + L-glutamate <=> L-histidinol phosphate(1-) + 2-oxoglutarate in the intracellular. 5-Amino-2-oxopentanoate:2-oxoglutarate aminotransferase (EC 2.6.1.9), encoded by RHE_CH01331 or RHE_CH03810 or RHE_CH04010 or RHE_PD00233 or MetaCyc_GJJ0_1340_MONOMER or MetaCyc_GJJ0_3828_MONOMER or MetaCyc_GJJ0_4028_MONOMER or MetaCyc_GJJ0_5439_MONOMER.
- H(+) + H2O + 4-oxoglutaramate <=> H(+) + NH4(+) + 2-oxoglutarate in the intracellular. R00270, no gene assigned.
- H2O + N(tele)-methylhistaminium + dioxygen <=> NH4(+) + hydrogen peroxide + 1-methylimidazole-4-acetaldehyde in the intracellular. N-Methylhistamine:oxygen oxidoreductase (deaminating) (copper-containing) (EC 1.4.3.4), encoded by RHE_PE00403.
- H(+) + D-erythro-1-(imidazol-4-yl)glycerol 3-phosphate(2-) + 5-amino-1-(5-phospho-D-ribosyl)imidazole-4-carboxamide(2-) + L-glutamate <=> 5-[(5-phospho-1-deoxy-D-ribulos-1-ylimino)methylamino]-1-(5-phospho-D-ribosyl)imidazole-4-carboxamide + L-glutamine zwitterion in the intracellular. R04558 (EC 2.4.2.-, 4.1.3.-), encoded by RHE_CH00042 or RHE_CH00045 or MetaCyc_GJJ0_42_MONOMER or MetaCyc_GJJ0_45_MONOMER.
- 1-(5-phospho-D-ribosyl)-5-[(5-phospho-D-ribosylamino)methylideneamino]imidazole-4-carboxamide(4-) <=> 5-[(5-phospho-1-deoxy-D-ribulos-1-ylimino)methylamino]-1-(5-phospho-D-ribosyl)imidazole-4-carboxamide in the intracellular. N-(5'-Phospho-D-ribosylformimino)-5-amino-1- (5''-phospho-D-ribosyl)-4-imidazolecarboxamide ketol-isomerase (EC 5.3.1.16), encoded by RHE_CH00043 or MetaCyc_GJJ0_43_MONOMER.
- L-glutamate + 5-formimidoyltetrahydrofolate(2-) <=> N-formimidoyl-L-glutamate(1-) + (6S)-5,6,7,8-tetrahydrofolate in the intracellular. 5-Formiminotetrahydrofolate:L-glutamate N-formiminotransferase (EC 2.1.2.5, 4.3.1.4), encoded by RHE_PE00071.
- H(+) + 4-Imidazolone-5-propanoate <=> H(+) + H2O + trans-urocanate in the intracellular. 4,5-Dihydro-4-oxo-5-imidazolepropanoate hydro-lyase (EC 4.2.1.49), encoded by RHE_CH00347 or RHE_PE00070 or MetaCyc_GJJ0_4787_MONOMER or MetaCyc_GJJ0_349_MONOMER.
- ATP + 5-phosphoribosyl diphosphate <=> diphosphate(3-) + 1-(5-phospho-D-ribosyl)-ATP in the intracellular. 1-(5-phospho-D-ribosyl)-ATP:diphosphate phospho-alpha-D-ribosyl-transferase (EC 2.4.2.17), encoded by RHE_CH00822 or RHE_CH00823 or MetaCyc_GJJ0_831_MONOMER or MetaCyc_GJJ0_832_MONOMER.
- H(+) + diphosphate(3-) + 1-(5-phosphoribosyl)-5'-AMP <=> 1-(5-phospho-D-ribosyl)-ATP + H2O in the intracellular. Phosphoribosyl-ATP pyrophosphohydrolase (EC 3.6.1.31), encoded by RHE_CH00041 or MetaCyc_GJJ0_41_MONOMER.
- 3-(imidazol-4-yl)-2-oxopropyl phosphate(2-) + H2O <=> D-erythro-1-(imidazol-4-yl)glycerol 3-phosphate(2-) in the intracellular. D-erythro-1-(Imidazol-4-yl)glycerol 3-phosphate hydro-lyase (EC 4.2.1.19), encoded by RHE_CH00047 or MetaCyc_GJJ0_47_MONOMER.
- 1-(5-phospho-D-ribosyl)-5-[(5-phospho-D-ribosylamino)methylideneamino]imidazole-4-carboxamide(4-) <=> 1-(5-phosphoribosyl)-5'-AMP + H2O in the intracellular. 1-(5-phospho-D-ribosyl)-AMP 1,6-hydrolase (EC 3.5.4.19), encoded by RHE_CH02202 or MetaCyc_GJJ0_2213_MONOMER.
- H(+) + H2O + 4-Imidazolone-5-propanoate <=> H(+) + formyl-isoglutamine in the intracellular. R04282, no gene assigned.

Genes: RHE_PC00004, RHE_PC00169, RHE_PE00413, RHE_PF00197, RHE_CH03574, MetaCyc_GJJ0_2901_MONOMER, MetaCyc_GJJ0_3559_MONOMER, MetaCyc_GJJ0_3589_MONOMER, RHE_PE00071, MetaCyc_GJJ0_4788_MONOMER, RHE_PE00073, MetaCyc_GJJ0_4790_MONOMER, RHE_CH00347, RHE_PE00070, MetaCyc_GJJ0_4787_MONOMER, MetaCyc_GJJ0_349_MONOMER, RHE_CH00352, RHE_PE00072, RHE_PE00081, MetaCyc_GJJ0_354_MONOMER, MetaCyc_GJJ0_4789_MONOMER, MetaCyc_GJJ0_4798_MONOMER, RHE_CH03161, RHE_CH03723, RHE_CH04055, RHE_PC00026, RHE_PF00196, RHE_PF00338, RHE_PF00359, MetaCyc_GJJ0_4340_MONOMER, MetaCyc_GJJ0_4482_MONOMER, MetaCyc_GJJ0_4503_MONOMER, MetaCyc_GJJ0_4541_MONOMER, MetaCyc_GJJ0_3175_MONOMER, MetaCyc_GJJ0_3740_MONOMER, MetaCyc_GJJ0_4073_MONOMER, RHE_PE00403, RHE_CH00822, RHE_CH00823, MetaCyc_GJJ0_831_MONOMER, MetaCyc_GJJ0_832_MONOMER, RHE_CH00581, MetaCyc_GJJ0_584_MONOMER, RHE_CH01331, RHE_CH03810, RHE_CH04010, RHE_PD00233, MetaCyc_GJJ0_1340_MONOMER, MetaCyc_GJJ0_3828_MONOMER, MetaCyc_GJJ0_4028_MONOMER, MetaCyc_GJJ0_5439_MONOMER, RHE_CH00047, MetaCyc_GJJ0_47_MONOMER, RHE_CH00043, MetaCyc_GJJ0_43_MONOMER, RHE_CH02202, MetaCyc_GJJ0_2213_MONOMER, RHE_CH00041, MetaCyc_GJJ0_41_MONOMER, RHE_CH00042, RHE_CH00045, MetaCyc_GJJ0_42_MONOMER, MetaCyc_GJJ0_45_MONOMER, RHE_CH00877, RHE_CH03339, RHE_CH03811, RHE_CH03899, MetaCyc_GJJ0_4791_MONOMER